Pathway: Terpenoid backbone biosynthesis - Yersinia pestis Harbin 35 (biovar Medievalis)
KEGG pathway yph00900
Organism: Yersinia pestis Harbin 35 (biovar Medievalis) (Prokaryotes > Bacteria > Enterobacteria > Yersinia)
Derived from the reference map by orthology, which does not show that the pathway is active here.
Class: Metabolism > Metabolism of terpenoids and polyketides

C5 isoprenoid biosynthesis, non-mevalonate pathway (module M00096, partly present)
1) D-Glyceraldehyde 3-phosphate + Pyruvate <=> 1-Deoxy-D-xylulose 5-phosphate. Pyruvate + D-Glyceraldehyde 3-phosphate <=> 1-Deoxy-D-xylulose 5-phosphate + CO2 (R05636, EC 2.2.1.7). Catalysed by 1-deoxy-D-xylulose-5-phosphate synthase: dxs (YPC_3462).
2) 1-Deoxy-D-xylulose 5-phosphate => 2-C-Methyl-D-erythritol 4-phosphate. 2-C-Methyl-D-erythritol 4-phosphate + NADP+ <=> 1-Deoxy-D-xylulose 5-phosphate + NADPH + H+ (R05688, EC 1.1.1.267). Catalysed by 1-deoxy-D-xylulose-5-phosphate reductoisomerase: dxr (YPC_1087).
3) 2-C-Methyl-D-erythritol 4-phosphate => 4-(Cytidine 5'-diphospho)-2-C-methyl-D-erythritol. 2-C-Methyl-D-erythritol 4-phosphate + CTP <=> 4-(Cytidine 5'-diphospho)-2-C-methyl-D-erythritol + Diphosphate (R05633, EC 2.7.7.60). Catalysed by 2-C-methyl-D-erythritol 4-phosphate cytidylyltransferase: ispD (YPC_3680).
4) 4-(Cytidine 5'-diphospho)-2-C-methyl-D-erythritol => 2-Phospho-4-(cytidine 5'-diphospho)-2-C-methyl-D-erythritol. 4-(Cytidine 5'-diphospho)-2-C-methyl-D-erythritol + ATP <=> 2-Phospho-4-(cytidine 5'-diphospho)-2-C-methyl-D-erythritol + ADP (R05634, EC 2.7.1.148). Catalysed by 4-diphosphocytidyl-2-C-methyl-D-erythritol kinase: ispE (YPC_2305).
5) 2-Phospho-4-(cytidine 5'-diphospho)-2-C-methyl-D-erythritol => 2-C-Methyl-D-erythritol 2,4-cyclodiphosphate. 2-Phospho-4-(cytidine 5'-diphospho)-2-C-methyl-D-erythritol <=> 2-C-Methyl-D-erythritol 2,4-cyclodiphosphate + CMP (R05637, EC 4.6.1.12). Catalysed by 2-C-methyl-D-erythritol 2,4-cyclodiphosphate synthase: ispF (YPC_3679).
6) 2-C-Methyl-D-erythritol 2,4-cyclodiphosphate => 1-Hydroxy-2-methyl-2-butenyl 4-diphosphate. 2-C-Methyl-D-erythritol 2,4-cyclodiphosphate + 2 Reduced ferredoxin <=> 1-Hydroxy-2-methyl-2-butenyl 4-diphosphate + H2O + 2 Oxidized ferredoxin (R08689, EC 1.17.7.1). Catalysed by (E)-4-hydroxy-3-methylbut-2-enyl-diphosphate synthase: ispG (YPC_3069). Alternatively: 1-Hydroxy-2-methyl-2-butenyl 4-diphosphate + H2O + Oxidized flavodoxin <=> 2-C-Methyl-D-erythritol 2,4-cyclodiphosphate + Reduced flavodoxin (R10859, EC 1.17.7.3). Catalysed by (E)-4-hydroxy-3-methylbut-2-enyl-diphosphate synthase: ispG.
7) 1-Hydroxy-2-methyl-2-butenyl 4-diphosphate => Isopentenyl diphosphate. 1-Hydroxy-2-methyl-2-butenyl 4-diphosphate + 2 Reduced ferredoxin + 2 H+ <=> Isopentenyl diphosphate + 2 Oxidized ferredoxin + H2O (R05884, EC 1.17.7.4). Catalysed by 4-hydroxy-3-methylbut-2-en-1-yl diphosphate reductase: ispH (YPC_4109).
8) Isopentenyl diphosphate <=> Dimethylallyl diphosphate. Reaction R01123. No gene is listed for this step.

C10-C20 isoprenoid biosynthesis, bacteria (module M00364, partly present)
1) Dimethylallyl diphosphate + Isopentenyl diphosphate => Geranyl diphosphate. Dimethylallyl diphosphate + Isopentenyl diphosphate <=> Diphosphate + Geranyl diphosphate (R01658, EC 2.5.1.1). Catalysed by farnesyl diphosphate synthase: ispA (YPC_3461).
2) Geranyl diphosphate + Isopentenyl diphosphate => trans,trans-Farnesyl diphosphate. Geranyl diphosphate + Isopentenyl diphosphate <=> Diphosphate + trans,trans-Farnesyl diphosphate (R02003, EC 2.5.1.10). Catalysed by farnesyl diphosphate synthase: ispA.
3) trans,trans-Farnesyl diphosphate + Isopentenyl diphosphate => Geranylgeranyl diphosphate. Reaction R02061. No gene is listed for this step.

Further reactions
* Acetoacetyl-CoA + Acetyl-CoA => (S)-3-Hydroxy-3-methylglutaryl-CoA. (S)-3-Hydroxy-3-methylglutaryl-CoA + CoA <=> Acetyl-CoA + H2O + Acetoacetyl-CoA (R01978, EC 2.3.3.10). Catalysed by hydroxymethylglutaryl-CoA synthase: YPC_2700.
* trans-Anhydromevalonate 5-phosphate => Isopentenyl phosphate. trans-Anhydromevalonate 5-phosphate <=> Isopentenyl phosphate + CO2 (R12895, EC 4.1.1.126). Catalysed by flavin prenyltransferase: ubiX (YPC_1526).
* 1-Hydroxy-2-methyl-2-butenyl 4-diphosphate => Dimethylallyl diphosphate. Dimethylallyl diphosphate + 2 Oxidized ferredoxin + H2O <=> 1-Hydroxy-2-methyl-2-butenyl 4-diphosphate + 2 Reduced ferredoxin + 2 H+ (R08210, EC 1.17.7.4). Catalysed by 4-hydroxy-3-methylbut-2-en-1-yl diphosphate reductase: ispH.
* trans,trans-Farnesyl diphosphate => di-trans,poly-cis-Undecaprenyl diphosphate. trans,trans-Farnesyl diphosphate + 8 Isopentenyl diphosphate <=> di-trans,poly-cis-Undecaprenyl diphosphate + 8 Diphosphate (R06447, EC 2.5.1.31). Catalysed by undecaprenyl diphosphate synthase: ispU (YPC_1088).
* trans,trans-Farnesyl diphosphate => all-trans-Octaprenyl diphosphate. trans,trans-Farnesyl diphosphate + 5 Isopentenyl diphosphate <=> all-trans-Octaprenyl diphosphate + 5 Diphosphate (R09248, EC 2.5.1.90). Catalysed by octaprenyl-diphosphate synthase: ispB (YPC_0579).
